Galactose metabolism in Saccharomyces cerevisiae S288C
Subsystem of iMM904 (cselig/COBRApy_tools), a genome-scale metabolic model of Saccharomyces cerevisiae S288C. It holds 13 reactions and 12 genes.

1. alpha D glucoside glucohydrase, EC 3.2.1.20, 3.2.1.22
   D Gal alpha 1 6D Glucose + H2O → D Galactose + D Glucose  (cytosol)
   Genes: IMA4 [YJL221C]

2. Epimelibiose galactohydrolase, EC 3.2.1.22
   Epimelibiose + H2O ⇌ D Galactose + D Mannose  (cytosol)
   Genes: YBR184W

3. 1 alpha D Galactosyl myo inositol galactohydrolase, EC 3.2.1.22
   1 alpha D Galactosyl myo inositol + H2O ⇌ D Galactose + myo Inositol  (cytosol)
   Genes: YBR184W

4. galactokinase, EC 2.7.1.6
   ATP + D Galactose → ADP + alpha D Galactose 1 phosphate + H  (cytosol)
   Genes: GAL1 [YBR020W]

5. galactose 1 phosphate uridylyltransferase, EC 2.7.7.10
   alpha D Galactose 1 phosphate + H + UTP ⇌ Diphosphate + UDPgalactose  (cytosol)
   Genes: GAL7 [YBR018C]

6. UDPglucose 4 epimerase, EC 5.1.3.2
   UDPglucose ⇌ UDPgalactose  (cytosol)
   Genes: GAL10 [YBR019C]

7. UDPglucose hexose 1 phosphate uridylyltransferase, EC 2.7.7.12
   alpha D Galactose 1 phosphate + UDPglucose ⇌ D Glucose 1 phosphate + UDPgalactose  (cytosol)
   Genes: GAL7 [YBR018C]

8. UTP glucose 1 phosphate uridylyltransferase, EC 2.7.7.9
   D Glucose 1 phosphate + H + UTP ⇌ Diphosphate + UDPglucose  (cytosol)
   Genes: UGP1 [YKL035W] or YHL012W

9. Galactosylglycerol galactohydrolase, EC 3.2.1.22
   Galactosylglycerol + H2O ⇌ D Galactose + Glycerol  (cytosol)
   Genes: YBR184W

10. Melibiitol galactohydrolase, EC 3.2.1.22
   H2O + melibiitol ⇌ D Galactose + D Sorbitol  (cytosol)
   Genes: YBR184W

11. a galactosidase melibiose, EC 3.2.1.22
   H2O + Melibiose → D Galactose + D Glucose  (cytosol)
   Genes: YBR184W

12. alpha glucosidase, EC 3.2.1.20
   H2O + Maltose → 2 D Glucose  (cytosol)
   Genes: MAL32 [YBR299W] or MAL12 [YGR292W] or IMA4 [YJL221C] or IMA1 [YGR287C] or IMA3 [YIL172C] or IMA5 [YJL216C]

13. Raffinose galactohydrolase, EC 3.2.1.22
   H2O + Raffinose → D Galactose + Sucrose  (cytosol)
   Genes: YBR184W